EMBL GEMs Selenomonas ruminantium AB3002: Transport, extracellular
Organism: Selenomonas ruminantium AB3002
42 reactions and 25 genes.
The model file names no subsystems; reactions are grouped by the subsystem or pathway that their identifiers have in BiGG, VMH, KEGG or MetaCyc, so a group may be only a fragment of its pathway.

1. 4 aminobutyrate reversible transport in via proton symport (ABUTt2r)
   4-Aminobutanoate [extracellular space] + H+ [extracellular space] <=> 4-Aminobutanoate [cytosol] + H+ [cytosol]
   Genes: WP_029545703.1

2. Acetaldehyde reversible transport (ACALDt)
   Acetaldehyde [extracellular space] <=> Acetaldehyde [cytosol]
   Genes: none (spontaneous)

3. L alanine reversible transport via proton symport (ALAt2r)
   L-Alanine [extracellular space] + H+ [extracellular space] <=> L-Alanine [cytosol] + H+ [cytosol]
   Genes: WP_029540581.1 or WP_029541827.1 or WP_029545062.1

4. Alanine-Sodium symporter (ALAt4)
   L-Alanine [extracellular space] + Sodium [extracellular space] => L-Alanine [cytosol] + Sodium [cytosol]
   Genes: WP_029540581.1 or WP_029546269.1

5. D arabinose reversible transport (ARAB_Dt)
   D Arabinose [extracellular space] <=> D Arabinose [cytosol]

6. L arganine reversible transport via proton symport (ARGt2r)
   L-Arginine [extracellular space] + H+ [extracellular space] => L-Arginine [cytosol] + H+ [cytosol]
   Genes: WP_029543078.1 or WP_029545703.1

7. L-asparate transport via proton symport (3 H) (ASPt2_3)
   L-Aspartate [extracellular space] + 3 H+ [extracellular space] => L-Aspartate [cytosol] + 3 H+ [cytosol]
   Genes: WP_029545238.1

8. Benzoate transport (diffusion) (BZt)
   Benzoate [extracellular space] <=> Benzoate [cytosol]
   Genes: none (spontaneous)

9. Lysine/Cadaverine antiporter (CADVt)
   1,5-Diaminopentane [cytosol] + H+ [extracellular space] + L-Lysine [extracellular space] => H+ [cytosol] + L-Lysine [cytosol] + 1,5-Diaminopentane [extracellular space]

10. CO2 transporter via diffusion (CO2t)
   CO2 [extracellular space] <=> CO2 [cytosol]
   Genes: none (spontaneous)

11. Cytidine transport in via sodium symport (CYTDt4)
   Cytidine [extracellular space] + Sodium [extracellular space] => Cytidine [cytosol] + Sodium [cytosol]
   Genes: WP_029540755.1

12. D lactate transport via proton symport (D_LACt2)
   H+ [extracellular space] + D-Lactate [extracellular space] <=> H+ [cytosol] + D-Lactate [cytosol]
   Genes: WP_029540802.1

13. Deoxyribose transport via ABC system (DRIBabc)
   ATP [cytosol] + H2O [cytosol] + Deoxyribose [extracellular space] => ADP [cytosol] + H+ [cytosol] + Phosphate [cytosol] + Deoxyribose [cytosol]

14. Ethanolamine transport via diffusion  extracellular (ETHAt)
   Ethanolamine [extracellular space] <=> Ethanolamine [cytosol]

15. Fumarate transport via proton symport (3 H) (FUMt2_3)
   Fumarate [extracellular space] + 3 H+ [extracellular space] => Fumarate [cytosol] + 3 H+ [cytosol]
   Genes: WP_029542766.1 or WP_029545238.1

16. Glyceraldehyde facilitated diffusion (GLYALDt)
   D-Glyceraldehyde [extracellular space] <=> D-Glyceraldehyde [cytosol]
   Genes: WP_029544061.1

17. Glycerol transport via channel (GLYCt)
   Glycerol [cytosol] <=> Glycerol [extracellular space]
   Genes: WP_029544061.1

18. Glycine reversible transport via proton symport (GLYt2r)
   Glycine [extracellular space] + H+ [extracellular space] <=> Glycine [cytosol] + H+ [cytosol]
   Genes: WP_029540581.1

19. Guanine reversible transport via proton symport (GUAt2r)
   Guanine [extracellular space] + H+ [extracellular space] => Guanine [cytosol] + H+ [cytosol]
   Genes: WP_029545749.1 or WP_029545837.1

20. H2O transport via diffusion (H2Ot)
   H2O [extracellular space] <=> H2O [cytosol]
   Genes: none (spontaneous)

21. H2St
   Hydrogen sulfide [extracellular space] <=> Hydrogen sulfide [cytosol]
   Genes: none (spontaneous)

22. Hypoxanthine reversible transport via proton symport (HXANt2r)
   H+ [extracellular space] + Hypoxanthine [extracellular space] => H+ [cytosol] + Hypoxanthine [cytosol]
   Genes: WP_029545749.1 or WP_029545837.1

23. L-idonate transport via proton symport, reversible (IDONt2r), EC 3.6.3
   H+ [extracellular space] + L-Idonate [extracellular space] <=> H+ [cytosol] + L-Idonate [cytosol]
   Genes: WP_029542786.1

24. Potassium reversible transport  via proton symport (Kt2r)
   H+ [extracellular space] + Potassium [extracellular space] => H+ [cytosol] + Potassium [cytosol]
   Genes: WP_029541296.1 or WP_051650128.1

25. Lactose transport via proton symport (LCTSt)
   H+ [extracellular space] + Lactose [extracellular space] <=> H+ [cytosol] + Lactose [cytosol]

26. L lysine reversible transport via proton symport (LYSt2r)
   H+ [extracellular space] + L-Lysine [extracellular space] => H+ [cytosol] + L-Lysine [cytosol]
   Genes: WP_029542601.1

27. Malate transport via proton symport (3 H) (MALt2_3)
   3 H+ [extracellular space] + L-Malate [extracellular space] => 3 H+ [cytosol] + L-Malate [cytosol]
   Genes: WP_029545238.1

28. Melibiose transport in via symport (MELIBt2)
   H+ [extracellular space] + Melibiose [extracellular space] => H+ [cytosol] + Melibiose [cytosol]
   Genes: WP_029541315.1

29. Ammonia reversible transport (NH4t)
   Ammonium [extracellular space] <=> Ammonium [cytosol]
   Genes: WP_037377049.1 (can also be spontaneous)

30. O2 transport  diffusion (O2t)
   O2 [extracellular space] <=> O2 [cytosol]
   Genes: none (spontaneous)

31. Phosphate reversible transport via symport (PIt2r)
   H+ [extracellular space] + Phosphate [extracellular space] <=> H+ [cytosol] + Phosphate [cytosol]
   Genes: WP_029541351.1 or WP_029545094.1

32. Pantothenate sodium symporter (PNTOt4)
   Sodium [extracellular space] + (R)-Pantothenate [extracellular space] <=> Sodium [cytosol] + (R)-Pantothenate [cytosol]
   Genes: WP_029541673.1

33. L proline reversible transport via proton symport (PROt2r)
   H+ [extracellular space] + L-Proline [extracellular space] <=> H+ [cytosol] + L-Proline [cytosol]
   Genes: WP_029545282.1

34. Na+/Proline-L symporter (PROt4)
   Sodium [extracellular space] + L-Proline [extracellular space] => Sodium [cytosol] + L-Proline [cytosol]
   Genes: WP_029545282.1

35. L-serine via sodium symport (SERt4)
   Sodium [extracellular space] + L-Serine [extracellular space] => Sodium [cytosol] + L-Serine [cytosol]
   Genes: WP_029541361.1

36. Spermidine transport out via proton antiport (SPMDt3)
   Spermidine [cytosol] + H+ [extracellular space] => H+ [cytosol] + Spermidine [extracellular space]

37. Succintate transport via proton symport (3 H) (SUCCt2_3)
   3 H+ [extracellular space] + Succinate [extracellular space] => 3 H+ [cytosol] + Succinate [cytosol]
   Genes: WP_029545238.1

38. Succinate transport via proton symport (SUCCt2r)
   H+ [extracellular space] + Succinate [extracellular space] <=> H+ [cytosol] + Succinate [cytosol]
   Genes: WP_029544841.1

39. Thymidine transport in via sodium symport (THMDt4)
   Sodium [extracellular space] + Thymidine [extracellular space] => Sodium [cytosol] + Thymidine [cytosol]
   Genes: WP_029540755.1

40. L-threonine  via sodium symport (THRt4)
   Sodium [extracellular space] + L-Threonine [extracellular space] => Sodium [cytosol] + L-Threonine [cytosol]
   Genes: WP_029541361.1

41. Urea transport via facilitate diffusion (UREAt)
   Urea [extracellular space] <=> Urea [cytosol]
   Genes: WP_029544061.1

42. Uridine transport in via sodium symport (URIt4)
   Sodium [extracellular space] + Uridine [extracellular space] => Sodium [cytosol] + Uridine [cytosol]
   Genes: WP_029540755.1

Genes: WP_029545703.1, WP_029540581.1, WP_029541827.1, WP_029545062.1, WP_029546269.1, WP_029543078.1, WP_029545238.1, WP_029540755.1, WP_029540802.1, WP_029542766.1, WP_029544061.1, WP_029545749.1, WP_029545837.1, WP_029542786.1, WP_029541296.1, WP_051650128.1, WP_029542601.1, WP_029541315.1, WP_037377049.1, WP_029541351.1, WP_029545094.1, WP_029541673.1, WP_029545282.1, WP_029541361.1, WP_029544841.1